Glyoxylate and dicarboxylate metabolism in Streptococcus parasanguinis (strain ATCC 15912 / DSM 6778 / CIP 104372 / LMG 14537)
Subsystem of Path2Models BMID000000140679, a genome-scale metabolic model of Streptococcus parasanguinis (strain ATCC 15912 / DSM 6778 / CIP 104372 / LMG 14537). It holds 12 reactions and 11 genes.
The model assigns no subsystems; reactions are grouped by the KEGG pathway of their KEGG reaction, so a group may be only a fragment of its pathway. Arrows are two-way because the pipeline did not curate directions.

1. L-Glutamate:ammonia ligase (ADP-forming), EC 6.3.1.2
   H(+) + L-glutamine zwitterion + ADP + phosphate <-> NH4(+) + ATP + L-glutamate  (intracellular)
   Genes: glnA [HMPREF0833_11260] or MetaCyc_GI5E_1282_MONOMER

2. glycine synthase, EC 1.4.4.2, 1.8.1.4, 2.1.2.10
   glycine + (6S)-5,6,7,8-tetrahydrofolate + NAD(+) <-> NADH(2-) + CO(2) + NH4(+) + (6R)-5,10-methylenetetrahydrofolate  (intracellular)
   Genes: MetaCyc_GI5E_532_MONOMER

3. Formate:NAD+ oxidoreductase, EC 1.2.1.2
   formate + NAD(+) <-> NADH(2-) + CO(2)  (intracellular)

4. (S)-malate:NAD+ oxidoreductase, EC 1.1.1.299, 1.1.1.37, 1.1.1.38
   H(+) + NADH(2-) + oxaloacetate <-> NAD(+) + (S)-malate  (intracellular)
   Genes: MetaCyc_GI5E_461_MONOMER

5. 5,10-Methylenetetrahydrofolate:glycine hydroxymethyltransferase, EC 2.1.2.1
   (6R)-5,10-methylenetetrahydrofolate + H2O + glycine <-> L-serine + (6S)-5,6,7,8-tetrahydrofolate  (intracellular)
   Genes: glyA [HMPREF0833_10492] or MetaCyc_GI5E_513_MONOMER

6. L-Serine:glyoxylate aminotransferase, EC 2.6.1.45
   L-serine + glyoxylate <-> glycine + 3-hydroxypyruvate  (intracellular)
   Genes: glyA [HMPREF0833_10492]

7. 10-Formyltetrahydrofolate amidohydrolase, EC 3.5.1.10
   H2O + 10-formyltetrahydrofolate(2-) <-> H(+) + formate + (6S)-5,6,7,8-tetrahydrofolate  (intracellular)

8. ATP:(R)-glycerate 3-phosphotransferase, EC 2.7.1.31
   H(+) + 3-phospho-D-glycerate + ADP <-> D-glycerate + ATP  (intracellular)
   Genes: HMPREF0833_RS04155 [HMPREF0833_10837] or MetaCyc_GI5E_858_MONOMER

9. 2-Phosphoglycolate phosphohydrolase, EC 3.1.3.18
   H2O + 2-phosphonatoglycolate(3-) <-> glycolate + phosphate  (intracellular)
   Genes: HMPREF0833_RS06600 [HMPREF0833_11345] or HMPREF0833_RS07125 [HMPREF0833_11455] or MetaCyc_GI5E_862_MONOMER

10. hydrogen-peroxide:hydrogen-peroxide oxidoreductase, EC 1.11.1.21, 1.11.1.6
   2 H2O + dioxygen <-> 2 hydrogen peroxide  (intracellular)

11. citrate hydro-lyase (cis-aconitate-forming), EC 4.2.1.3, 4.2.1.4
   H2O + cis-aconitate(3-) <-> citrate  (intracellular)

12. acetyl-CoA:oxaloacetate C-acetyltransferase (thioester-hydrolysing), EC 2.3.3.1, 2.3.3.3, 4.1.3.7
   H2O + acetyl-CoA(4-) + oxaloacetate <-> H(+) + CoA + citrate  (intracellular)